One subsystem of Model Exported from COBRA Toolbox (hongzhonglu/yeast_GEM_multi_omics_analysis), a genome-scale metabolic model of Saccharomyces cerevisiae S288C: 17 reactions and 15 genes.

1. 3-isopropylmalate 3-methyltransferase
   (2R,3S)-3-isopropylmalate + S-adenosyl-L-methionine → 3-hydroxy-2-isopropyl-4-methoxy-4-oxobutanoate + S-adenosyl-L-homocysteine  (cytoplasm)
   Genes: TMT1 [YER175C]

2. 3-methyl-2-oxobutanoate decarboxylase
   3-methyl-2-oxobutanoate + H+ → CO2 + isobutyraldehyde  (cytoplasm)
   Genes: PDC6 [YGR087C] or PDC1 [YLR044C] or PDC5 [YLR134W]

3. aldehyde dehydrogenase (isobutyl alcohol, NAD)
   H+ + isobutyraldehyde + NADH → isobutanol + NAD  (cytoplasm)
   Genes: ADH5 [YBR145W] or SFA1 [YDL168W] or ADH1 [YOL086C]

4. alcohol acetyltransferase (isobutyl alcohol)
   acetyl-CoA + isobutanol → CoA + isobutyl acetate  (cytoplasm)
   Genes: ATF2 [YGR177C] or ATF1 [YOR377W]

5. aldehyde dehydrogenase (isobutyl alcohol, NADP)
   H+ + isobutyraldehyde + NADPH → isobutanol + NADP(+)  (cytoplasm)
   Genes: ADH7 [YCR105W] or ADH6 [YMR318C]

6. 3-methyl-2-oxopentanoate decarboxylase
   (S)-3-methyl-2-oxopentanoate + H+ → 2-methylbutanal + CO2  (cytoplasm)
   Genes: THI3 [YDL080C] or PDC6 [YGR087C] or PDC1 [YLR044C] or PDC5 [YLR134W]

7. aldehyde dehydrogenase (2-methylbutanol, NAD)
   2-methylbutanal + H+ + NADH → 2-methylbutanol + NAD  (cytoplasm)
   Genes: ADH5 [YBR145W] or SFA1 [YDL168W] or ADH1 [YOL086C]

8. alcohol acetyltransferase (2-methylbutanol)
   2-methylbutanol + acetyl-CoA → 2-methylbutyl acetate + CoA  (cytoplasm)
   Genes: ATF2 [YGR177C] or ATF1 [YOR377W]

9. aldehyde dehydrogenase (2-methylbutanol, NADP)
   2-methylbutanal + H+ + NADPH → 2-methylbutanol + NADP(+)  (cytoplasm)
   Genes: ADH7 [YCR105W] or YPR1 [YDR368W] or ADH6 [YMR318C]

10. alcohol acetyltransferase (ethanol)
   acetyl-CoA + ethanol → CoA + ethyl acetate  (cytoplasm)
   Genes: ATF2 [YGR177C] or ATF1 [YOR377W]

11. alcohol acetyltransferase (phenylethanol alcohol)
   2-phenylethanol + acetyl-CoA → CoA + phenethyl acetate  (cytoplasm)
   Genes: ATF2 [YGR177C] or ATF1 [YOR377W]

12. aldehyde dehydrogenase (2-methylbutanol, NAD)
   2-methylbutanal + H+ + NADH → 2-methylbutanol + NAD  (cytoplasm)
   Genes: ADH4 [YGL256W] or ADH3 [YMR083W]

13. aldehyde dehydrogenase (isoamyl alcohol, NAD)
   3-methylbutanal + H+ + NADH → isoamylol + NAD  (cytoplasm)
   Genes: ADH5 [YBR145W] or SFA1 [YDL168W] or ADH1 [YOL086C]
   Note: MetaNetX ID curated (PR #220)

14. alcohol acetyltransferase (isoamyl alcohol)
   acetyl-CoA + isoamylol → CoA + isoamyl acetate  (cytoplasm)
   Genes: ATF2 [YGR177C] or ATF1 [YOR377W]

15. aldehyde dehydrogenase (isoamyl alcohol, NAD)
   3-methylbutanal + H+ + NADH → isoamylol + NAD  (cytoplasm)
   Genes: ADH4 [YGL256W] or ADH3 [YMR083W]
   Note: MetaNetX ID curated (PR #220)

16. aldehyde dehydrogenase (isoamyl alcohol, NADP)
   3-methylbutanal + H+ + NADPH → isoamylol + NADP(+)  (cytoplasm)
   Genes: ADH7 [YCR105W] or ADH6 [YMR318C]
   Note: MetaNetX ID curated (PR #220)

17. aldehyde dehydrogenase (isobutyl alcohol, NAD)
   H+ + isobutyraldehyde + NADH → isobutanol + NAD  (cytoplasm)
   Genes: ADH4 [YGL256W] or ADH3 [YMR083W]

Genes: TMT1, PDC6, PDC1, PDC5, THI3, ATF2, ATF1, ADH5, SFA1, ADH1, ADH4, ADH3, ADH7, YPR1, ADH6

Subsystem: Complex alcohol metabolism